Nucleotide metabolism - Corynebacterium glutamicum SCgG2
KEGG pathway cgg01232
Organism: Corynebacterium glutamicum SCgG2 (Prokaryotes > Bacteria > Actinomycetota > Corynebacterium)
The steps and any description are KEGG's general ones. This genome's genes are matched to them by orthology.
Class: Pathway map

Deoxyribonucleotide biosynthesis, ADP/GDP/CDP/UDP => dATP/dGTP/dCTP/dUTP (module M00053, complete in this genome)
1) ADP => dADP. dADP + Thioredoxin disulfide + H2O <=> Thioredoxin + ADP (R02017, EC 1.17.4.1). Catalysed by ribonucleoside-diphosphate reductase alpha chain: C629_12440; ribonucleoside-diphosphate reductase beta chain: nrdF (C629_12415).
2) dADP <=> dATP. ATP + dADP <=> ADP + dATP (R01137, EC 2.7.4.6). Catalysed by nucleoside-diphosphate kinase: ndk (C629_11515).
3) New starting compound: GDP => dGDP. dGDP + Thioredoxin disulfide + H2O <=> GDP + Thioredoxin (R02019, EC 1.17.4.1). Catalysed by ribonucleoside-diphosphate reductase alpha chain: C629_12440; ribonucleoside-diphosphate reductase beta chain: nrdF.
4) dGDP <=> dGTP. ATP + dGDP <=> ADP + dGTP (R01857, EC 2.7.4.6). Catalysed by nucleoside-diphosphate kinase: ndk.
5) New starting compound: CDP => dCDP. dCDP + Thioredoxin disulfide + H2O <=> Thioredoxin + CDP (R02024, EC 1.17.4.1). Catalysed by ribonucleoside-diphosphate reductase alpha chain: C629_12440; ribonucleoside-diphosphate reductase beta chain: nrdF.
6) dCDP <=> dCTP. ATP + dCDP <=> ADP + dCTP (R02326, EC 2.7.4.6). Catalysed by nucleoside-diphosphate kinase: ndk.
7) New starting compound: UDP <=> dUDP. dUDP + Thioredoxin disulfide + H2O <=> Thioredoxin + UDP (R02018, EC 1.17.4.1). Catalysed by ribonucleoside-diphosphate reductase alpha chain: C629_12440; ribonucleoside-diphosphate reductase beta chain: nrdF.
8) dUDP <=> dUTP. ATP + dUDP <=> ADP + dUTP (R02331, EC 2.7.4.6). Catalysed by nucleoside-diphosphate kinase: ndk.

Pyrimidine deoxyribonucleotide biosynthesis, UDP => dTTP (module M00938, complete in this genome)
1) UDP <=> dUDP. Reaction R02018 (C629_12440, nrdF), as in step 7 of module M00053.
2) dUDP <=> dUTP. Reaction R02331 (ndk), as in step 8 of module M00053.
3) dUTP => dUMP. dUTP + H2O <=> dUMP + Diphosphate (R02100, EC 3.6.1.23). Catalysed by dUTP diphosphatase: dut (C629_09210).
4) dUMP => dTMP. dUMP + 5,10-Methylenetetrahydrofolate <=> Dihydrofolate + dTMP (R02101, EC 2.1.1.45). Catalysed by thymidylate synthase: thyA (C629_05140). Alternatively: 5,10-Methylenetetrahydrofolate + dUMP + NADPH + H+ <=> Tetrahydrofolate + dTMP + NADP+ (R06613, EC 2.1.1.148). Catalysed by thymidylate synthase (FAD): thyX (C629_09545).
5) dTMP => dTDP. ATP + dTMP <=> ADP + dTDP (R02094, EC 2.7.4.9). Catalysed by dTMP kinase: C629_04545.
6) dTDP <=> dTTP. ATP + dTDP <=> ADP + dTTP (R02093, EC 2.7.4.6). Catalysed by nucleoside-diphosphate kinase: ndk.

Guanine ribonucleotide biosynthesis, IMP => GDP,GTP (module M00050, complete in this genome)
1) IMP => Xanthosine 5'-phosphate. IMP + NAD+ + H2O <=> Xanthosine 5'-phosphate + NADH + H+ (R01130, EC 1.1.1.205). Catalysed by IMP dehydrogenase: C629_03790, C629_03795.
2) Xanthosine 5'-phosphate => GMP. ATP + Xanthosine 5'-phosphate + Ammonia <=> AMP + Diphosphate + GMP (R01230, EC 6.3.5.2). Catalysed by GMP synthase (glutamine-hydrolysing): guaA (C629_03810), C629_08515. Alternatively: ATP + Xanthosine 5'-phosphate + L-Glutamine + H2O <=> AMP + Diphosphate + GMP + L-Glutamate (R01231, EC 6.3.5.2). Catalysed by GMP synthase (glutamine-hydrolysing): guaA, C629_08515.
3) GMP <=> GDP. ATP + GMP <=> ADP + GDP (R00332, EC 2.7.4.8). Catalysed by guanylate kinase: gmk (C629_08795).
4) GDP <=> GTP. ATP + GDP <=> ADP + GTP (R00330, EC 2.7.4.6). Catalysed by nucleoside-diphosphate kinase: ndk.

Pyrimidine ribonucleotide biosynthesis, UMP => UDP/UTP,CDP/CTP (module M00052, complete in this genome)
1) UMP <=> UDP. ATP + UMP <=> ADP + UDP (R00158, EC 2.7.4.22). Catalysed by uridylate kinase: pyrH (C629_09800).
2) UDP <=> UTP. ATP + UDP <=> ADP + UTP (R00156, EC 2.7.4.6). Catalysed by nucleoside-diphosphate kinase: ndk.
3) UTP => CTP. ATP + UTP + Ammonia <=> ADP + Orthophosphate + CTP (R00571, EC 6.3.4.2). Catalysed by CTP synthase: pyrG (C629_07890). Alternatively: ATP + UTP + L-Glutamine + H2O <=> ADP + Orthophosphate + CTP + L-Glutamate (R00573, EC 6.3.4.2). Catalysed by CTP synthase: pyrG.
4) CTP <=> CDP. ATP + CDP <=> ADP + CTP (R00570, EC 2.7.4.6). Catalysed by nucleoside-diphosphate kinase: ndk.

Adenine ribonucleotide biosynthesis, IMP => ADP,ATP (module M00049, complete in this genome)
1) IMP => N6-(1,2-Dicarboxyethyl)-AMP. GTP + IMP + L-Aspartate <=> GDP + Orthophosphate + N6-(1,2-Dicarboxyethyl)-AMP (R01135, EC 6.3.4.4). Catalysed by adenylosuccinate synthase: C629_13565.
2) N6-(1,2-Dicarboxyethyl)-AMP => AMP. N6-(1,2-Dicarboxyethyl)-AMP <=> Fumarate + AMP (R01083, EC 4.3.2.2). Catalysed by adenylosuccinate lyase: C629_12765.
3) AMP <=> ADP. ATP + AMP <=> 2 ADP (R00127, EC 2.7.4.3). Catalysed by adenylate kinase: adk (C629_03400).
4) ADP <=> ATP. ATP + NDP <=> ADP + Nucleoside triphosphate (R00331, EC 2.7.4.6). Catalysed by nucleoside-diphosphate kinase: ndk.

Adenine ribonucleotide degradation, AMP => Urate (module M00958, partly present)
1) AMP => IMP. Reaction R00181. No gene is listed for this step.
2) IMP => Inosine. IMP + H2O <=> Inosine + Orthophosphate (R01126, EC 3.1.3.5). Catalysed by 5'-nucleotidase: C629_00130, C629_02025; 5'-nucleotidase: C629_10910.
3) From the substrate of step 1: AMP => Adenosine. AMP + H2O <=> Adenosine + Orthophosphate (R00183, EC 3.1.3.5). Catalysed by 5'-nucleotidase: C629_00130, C629_02025; 5'-nucleotidase: C629_10910.
4) Adenosine => Inosine. Adenosine + H2O <=> Inosine + Ammonia (R01560, EC 3.5.4.4). Catalysed by purine-nucleoside/S-methyl-5'-thioadenosine phosphorylase / adenosine deaminase: C629_10435.
5) Inosine <=> Hypoxanthine. Inosine + Orthophosphate <=> Hypoxanthine + alpha-D-Ribose 1-phosphate (R01863, EC 2.4.2.1). Catalysed by purine-nucleoside/S-methyl-5'-thioadenosine phosphorylase / adenosine deaminase: C629_10435.
6) Hypoxanthine => Xanthine. Reaction R01768 or R01769. No gene is listed for this step.
7) Xanthine => Urate. Reaction R02103 or R02107. No gene is listed for this step.

Guanine ribonucleotide degradation, GMP => Urate (module M00959, partly present)
1) GMP => Guanosine. GMP + H2O <=> Guanosine + Orthophosphate (R01227, EC 3.1.3.5). Catalysed by 5'-nucleotidase: C629_00130, C629_02025; 5'-nucleotidase: C629_10910.
2) Guanosine <=> Guanine. Guanosine + Orthophosphate <=> Guanine + alpha-D-Ribose 1-phosphate (R02147, EC 2.4.2.1). Catalysed by purine-nucleoside/S-methyl-5'-thioadenosine phosphorylase / adenosine deaminase: C629_10435.
3) Guanine => Xanthine. Reaction R01676. No gene is listed for this step.
4) Xanthine => Urate. Reaction R02103 or R02107. No gene is listed for this step.

Further reactions
  AMP => Adenine. AMP + H2O <=> Adenine + D-Ribose 5-phosphate (R00182, EC 3.2.2.4). Catalysed by AMP nucleosidase: C629_00545.
  Adenine <=> AMP. AMP + Diphosphate <=> Adenine + 5-Phospho-alpha-D-ribose 1-diphosphate (R00190, EC 2.4.2.7). Catalysed by adenine phosphoribosyltransferase: C629_09025.
  Hypoxanthine => IMP. IMP + Diphosphate <=> Hypoxanthine + 5-Phospho-alpha-D-ribose 1-diphosphate (R01132, EC 2.4.2.8). Catalysed by hypoxanthine phosphoribosyltransferase: C629_13245.
  GMP => IMP. IMP + Ammonia + NADP+ <=> GMP + NADPH + H+ (R01134, EC 1.7.1.7). Catalysed by GMP reductase: C629_13165.
  dGTP => Deoxyguanosine. dGTP + H2O <=> Deoxyguanosine + Triphosphate (R01856, EC 3.1.5.1). Catalysed by dGTPase: C629_10990.
  dGMP => Deoxyguanosine. dGMP + H2O <=> Deoxyguanosine + Orthophosphate (R01968, EC 3.1.3.5). Catalysed by 5'-nucleotidase: C629_00130, C629_02025; 5'-nucleotidase: C629_10910.
  Guanine => GMP. GMP + Diphosphate <=> Guanine + 5-Phospho-alpha-D-ribose 1-diphosphate (R01229, EC 2.4.2.8). Catalysed by hypoxanthine phosphoribosyltransferase: C629_13245.
  dGMP <=> dGDP. ATP + dGMP <=> ADP + dGDP (R02090, EC 2.7.4.8). Catalysed by guanylate kinase: gmk.
  Cytosine => Uracil. Cytosine + H2O <=> Uracil + Ammonia (R00974, EC 3.5.4.1). Catalysed by cytosine/creatinine deaminase: C629_00460.
  Uracil => UMP. UMP + Diphosphate <=> Uracil + 5-Phospho-alpha-D-ribose 1-diphosphate (R00966, EC 2.4.2.9). Catalysed by uracil phosphoribosyltransferase: upp (C629_04240); pyrimidine operon attenuation protein / uracil phosphoribosyltransferase: C629_08830.
  UMP => Uridine. UMP + H2O <=> Uridine + Orthophosphate (R00963, EC 3.1.3.5). Catalysed by 5'-nucleotidase: C629_00130, C629_02025; 5'-nucleotidase: C629_10910.
  Uridine => Uracil. Uridine + H2O <=> Uracil + D-Ribose (R01080, EC 3.2.2.3). Catalysed by inosine/uridine nucleosidase: C629_07640.
  CMP => Cytidine. CMP + H2O <=> Cytidine + Orthophosphate (R00511, EC 3.1.3.5). Catalysed by 5'-nucleotidase: C629_00130, C629_02025; 5'-nucleotidase: C629_10910.
  CMP <=> CDP. ATP + CMP <=> ADP + CDP (R00512, EC 2.7.4.25). Catalysed by CMP/dCMP kinase: cmk (C629_07940).
  Cytidine => Uridine. Cytidine + H2O <=> Uridine + Ammonia (R01878, EC 3.5.4.5). Catalysed by cytidine deaminase: C629_04900.
  dUMP => dUDP. ATP + dUMP <=> ADP + dUDP (R02098, EC 2.7.4.9). Catalysed by dTMP kinase: C629_04545.
  dUMP => Deoxyuridine. dUMP + H2O <=> Deoxyuridine + Orthophosphate (R02102, EC 3.1.3.5). Catalysed by 5'-nucleotidase: C629_00130, C629_02025; 5'-nucleotidase: C629_10910.
  dCMP => Deoxycytidine. dCMP + H2O <=> Deoxycytidine + Orthophosphate (R01664, EC 3.1.3.5). Catalysed by 5'-nucleotidase: C629_00130, C629_02025; 5'-nucleotidase: C629_10910.
  dCMP <=> dCDP. ATP + dCMP <=> ADP + dCDP (R01665, EC 2.7.4.25). Catalysed by CMP/dCMP kinase: cmk.
  Deoxycytidine => Deoxyuridine. Deoxycytidine + H2O <=> Deoxyuridine + Ammonia (R02485, EC 3.5.4.5). Catalysed by cytidine deaminase: C629_04900.
  dCTP => dUTP. dCTP + H2O <=> dUTP + Ammonia (R02325, EC 3.5.4.13). Catalysed by dCTP deaminase: dcd (C629_13965).
  dTMP => Thymidine. dTMP + H2O <=> Thymidine + Orthophosphate (R01569, EC 3.1.3.5). Catalysed by 5'-nucleotidase: C629_00130, C629_02025; 5'-nucleotidase: C629_10910.
  dTTP => dTMP. dTTP + H2O <=> dTMP + Diphosphate (R11323, EC 3.6.1.-). Catalysed by nucleoside triphosphate pyrophosphatase: C629_04345.
  Inosine => Hypoxanthine. Inosine + H2O <=> Hypoxanthine + D-Ribose (R01770, EC 3.2.2.1, 3.2.2.2). Catalysed by purine nucleosidase: C629_13880; inosine/uridine nucleosidase: C629_07640.
  Adenosine => Adenine. Adenosine + H2O <=> Adenine + D-Ribose (R01245, EC 3.2.2.1). Catalysed by purine nucleosidase: C629_13880.
  Adenosine <=> Adenine. Adenosine + Orthophosphate <=> Adenine + alpha-D-Ribose 1-phosphate (R01561, EC 2.4.2.1). Catalysed by purine-nucleoside/S-methyl-5'-thioadenosine phosphorylase / adenosine deaminase: C629_10435.
  Xanthine => Xanthosine 5'-phosphate. Xanthosine 5'-phosphate + Diphosphate <=> Xanthine + 5-Phospho-alpha-D-ribose 1-diphosphate (R02142, EC 2.4.2.8). Catalysed by hypoxanthine phosphoribosyltransferase: C629_13245.
  Xanthosine 5'-phosphate => Xanthosine. Xanthosine 5'-phosphate + H2O <=> Xanthosine + Orthophosphate (R02719, EC 3.1.3.5). Catalysed by 5'-nucleotidase: C629_00130, C629_02025; 5'-nucleotidase: C629_10910.
  Xanthosine => Xanthine. Xanthosine + H2O <=> Xanthine + D-Ribose (R02143, EC 3.2.2.1). Catalysed by purine nucleosidase: C629_13880.
  UTP => UMP. UTP + H2O <=> UMP + Diphosphate (R00662, EC 3.6.1.-). Catalysed by nucleoside triphosphate pyrophosphatase: C629_04345.
  CTP => CMP. CTP + H2O <=> CMP + Diphosphate (R00515, EC 3.6.1.-). Catalysed by nucleoside triphosphate pyrophosphatase: C629_04345.
  Guanosine => Guanine. Guanosine + H2O <=> Guanine + D-Ribose (R01677, EC 3.2.2.1). Catalysed by purine nucleosidase: C629_13880.
  XTP => Xanthosine 5'-phosphate. XTP + H2O <=> Xanthosine 5'-phosphate + Diphosphate (R02720, EC 3.6.1.66). Catalysed by XTP/dITP diphosphohydrolase: C629_12325.
  dIDP <=> dITP. ATP + dIDP <=> ADP + dITP (R03530, EC 2.7.4.6). Catalysed by nucleoside-diphosphate kinase: ndk.
  dITP => 2'-Deoxyinosine 5'-phosphate. dITP + H2O <=> 2'-Deoxyinosine 5'-phosphate + Diphosphate (R03531, EC 3.6.1.66). Catalysed by XTP/dITP diphosphohydrolase: C629_12325.
  2'-Deoxyinosine 5'-phosphate => Deoxyinosine. 2'-Deoxyinosine 5'-phosphate + H2O <=> Deoxyinosine + Orthophosphate (R12958, EC 3.1.3.5). Catalysed by 5'-nucleotidase: C629_00130, C629_02025; 5'-nucleotidase: C629_10910.
  IDP <=> ITP. ATP + IDP <=> ADP + ITP (R00722, EC 2.7.4.6). Catalysed by nucleoside-diphosphate kinase: ndk.
  dAMP <=> dADP. ATP + dAMP <=> ADP + dADP (R01547, EC 2.7.4.3). Catalysed by adenylate kinase: adk.
  dAMP => Deoxyadenosine. dAMP + H2O <=> Deoxyadenosine + Orthophosphate (R02088, EC 3.1.3.5). Catalysed by 5'-nucleotidase: C629_00130, C629_02025; 5'-nucleotidase: C629_10910.

Modules complete in this genome
  Adenine ribonucleotide biosynthesis, IMP => ADP,ATP (M00049)
  Guanine ribonucleotide biosynthesis, IMP => GDP,GTP (M00050)
  Pyrimidine ribonucleotide biosynthesis, UMP => UDP/UTP,CDP/CTP (M00052)
  Deoxyribonucleotide biosynthesis, ADP/GDP/CDP/UDP => dATP/dGTP/dCTP/dUTP (M00053)
  Pyrimidine deoxyribonucleotide biosynthesis, UDP => dTTP (M00938)
